Cardiolipin Biosynthesis CL(12:0/i-15:0/a-17:0/23:0) (SMP0194014)

Organism: Homo sapiens
Category: Metabolite Pathway / Metabolic

Description
Cardiolipin (CL) is an important component of the inner mitochondrial membrane where it constitutes about 20% of the total lipid composition. It is essential for the optimal function of numerous enzymes that are involved in mitochondrial energy metabolism (Wikipedia). Cardiolipin biosynthesis occurs mainly in the mitochondria, but there also exists an alternative synthesis route for CDP-diacylglycerol that takes place in the endoplasmic reticulum. This second route may supplement this pathway. All membrane-localized enzymes are coloured dark green in the image. First, dihydroxyacetone phosphate (or glycerone phosphate) from glycolysis is used by the cytosolic enzyme glycerol-3-phosphate dehydrogenase [NAD(+)] to synthesize sn-glycerol 3-phosphate. Second, the mitochondrial outer membrane enzyme glycerol-3-phosphate acyltransferase esterifies an acyl-group to the sn-1 position of sn-glycerol 3-phosphate to form 1-acyl-sn-glycerol 3-phosphate (lysophosphatidic acid or LPA). Third, the enzyme 1-acyl-sn-glycerol-3-phosphate acyltransferase converts LPA into phosphatidic acid (PA or 1,2-diacyl-sn-glycerol 3-phosphate) by esterifying an acyl-group to the sn-2 position of the glycerol backbone. PA is then transferred to the inner mitochondrial membrane to continue cardiolipin synthesis. Fourth, magnesium-dependent phosphatidate cytidylyltransferase catalyzes the conversion of PA into CDP-diacylglycerol. Fifth, CDP-diacylglycerol--glycerol-3-phosphate 3-phosphatidyltransferase synthesizes phosphatidylglycerophosphate (PGP). Sixth, phosphatidylglycerophosphatase and protein-tyrosine phosphatase dephosphorylates PGP to form phosphatidylglycerol (PG). Last, cardiolipin synthase catalyzes the synthesis of cardiolipin by transferring a phosphatidyl group from a second CDP-diacylglycerol to PG. It requires a divalent metal cation cofactor.

References
PMID 16678169, PMID 21173190, PMID 22409430, PMID 16460752, PMID 24549054, PMID 7772607, PMID 14702039, PMID 17974005